AGORA2 Campylobacter jejuni subsp jejuni 1997 1: Methionine and cysteine metabolism
Organism: Campylobacter jejuni subsp jejuni 1997 1
20 reactions and 21 genes.

reaction | equation | compartment | EC | gene rule | PMID
5MTHCYST: Methyltransferase | 5 Methyltetrahydropteroyltri L glutamate + S-Adenosyl-L-homocysteine + H+ <=> S-Adenosyl-L-methionine + Tetrahydropteroyltri L glutamate | cytosol | 2.1.1.- | WP_002898510.1 or CJE16_RS07725 | -
AMTH3A3CPT: S-adenosyl-L-methionine:S-adenosyl-L-methionine 3-amino-3-carboxypropyltransferase | 3 S-Adenosyl-L-methionine <=> 3 5-Methylthioadenosine + 4 H+ + Nicotianamine | cytosol | - | CJE16_RS01225 | -
HSERTA: homoserine O-trans-acetylase | Acetyl-CoA + L-homoserine <=> O-Acetyl-L-homoserine + CoA | cytosol | 2.3.1.31 | 889221.3.735.peg | -
AHSERL2: O-acetylhomoserine (thiol)-lyase | O-Acetyl-L-homoserine + Hydrogen sulfide => Acetate + H+ + L-homocysteine | cytosol | 2.5.1.49 | 889221.3.736.peg | -
AHSERL3: O-Acetyl-L-homoserine acetate-lyase | O-Acetyl-L-homoserine + Reduced thioredoxin + thiosulfate(2-) <=> Acetate + H+ + L-homocysteine + Sulfite + Oxidized thioredoxin | cytosol | 2.5.1.49 | CJE16_RS04775 | -
CYSS3r: cysteine synthase (Thiosulfate) | O-Acetyl-L-serine + Reduced thioredoxin + thiosulfate(2-) <=> Acetate + L-cysteine + H+ + Sulfite + Oxidized thioredoxin | cytosol | 2.5.1.47 | CJE16_RS01225 | -
CYSDS: Cysteine Desulfhydrase | L-cysteine + H2O => Hydrogen sulfide + Ammonium + Pyruvate | cytosol | 4.4.1.1 | CJE16_RS06985 or WP_002855396.1 | -
CYSS: cysteine synthase | O-Acetyl-L-serine + Hydrogen sulfide => Acetate + L-cysteine + H+ | cytosol | 2.5.1.47 | 889221.3.1440_5.peg | -
SHSL2: O-succinylhomoserine lyase (H2S), irreversible | Hydrogen sulfide + O-Succinyl-L-homoserine => H+ + L-homocysteine + Succinate | cytosol | 4.2.99.9 | CJE16_RS04775 | -
CYSTS: Cystathionine Beta-Synthase | L-homocysteine + L-serine => L-cystathionine + H2O | cytosol | 4.2.1.22 | 889221.3.1440_5.peg | -
MTHPTGHM: 5 methyltetrahydropteroyltriglutamate homocysteine S methyltransferase | 5 Methyltetrahydropteroyltri L glutamate + L-homocysteine => L-methionine + Tetrahydropteroyltri L glutamate | cytosol | 2.1.1.14 | 889221.3.117_18.peg | -
METAT: Methionine Adenosyltransferase | ATP + H2O + L-methionine => S-Adenosyl-L-methionine + phosphate + Diphosphate | cytosol | 2.5.1.6 | CJE16_RS02845 | -
METSOXR1r: L-methionine-S-oxide reductase, reversible | L-Methionine Sulfoxide + Reduced thioredoxin <=> H2O + L-methionine + Oxidized thioredoxin | cytosol | 1.8.4.13, 1.8.4.14 | CJE16_RS07580 | -
HMR_6515: 3-Mercaptopyruvate:Cyanide Sulfurtransferase | 3-mercaptopyruvate + Sulfite => Pyruvate + thiosulfate(2-) | cytosol | 2.8.1.2 | CJE16_RS05000 or WP_002873256.1 | -
MCLOR: 3-Mercaptolactate:NAD+ Oxidoreductase | 3-Mercaptolactate + NAD+ <=> H+ + 3-mercaptopyruvate + NADH | cytosol | 1.1.1.27 | CJE16_RS01310 or WP_002899812.1 | -
MCPST: 3-Mercaptopyruvate Sulfurtransferase | hydrogen cyanide + 3-mercaptopyruvate => H+ + Pyruvate + thiocyanate | cytosol | 2.8.1.2 | WP_002873256.1 or CJE16_RS05000 | -
RHCCE: S-ribosylhomocysteine cleavage enzyme | S-Ribosyl-L-homocysteine => 4,5-dihydroxy-2,3-pentanedione + L-homocysteine | cytosol | 4.4.1.21 | CJE16_RS07710 or WP_002860433.1 | -
SERATi: Serine acetyltransferase (EC 2.3.1.30) | Acetyl-CoA + L-serine => O-Acetyl-L-serine + CoA | cytosol | 2.3.1.30 | 889221.3.752_1.peg | -
SULFR: Sulfate reductase | 2 Ferrocytochrome C + 2 H+ + sulfate => 2 Ferricytochrome c + H2O + Sulfite | cytosol | 1.8.2.1 | WP_002899249.1 | -
r0060: L-Serine Ammonia-Lyase Ec:4.3.1.17 | L-serine => Ammonium + Pyruvate | cytosol | 4.3.1.17 | CJE16_RS01895 and CJE16_RS01895 | -

Genes: WP_002898510.1, CJE16_RS07725, 889221.3.736.peg, CJE16_RS04775, CJE16_RS01225, CJE16_RS06985, WP_002855396.1, 889221.3.1440_5.peg, CJE16_RS05000, WP_002873256.1, 889221.3.735.peg, CJE16_RS01310, WP_002899812.1, CJE16_RS02845, CJE16_RS07580, 889221.3.117_18.peg, CJE16_RS07710, WP_002860433.1, 889221.3.752_1.peg, WP_002899249.1, CJE16_RS01895